Pathway: Nucleotide metabolism - Rhizobium croatiense
KEGG pathway rct01232
Organism: Rhizobium croatiense (Prokaryotes > Bacteria > Alphaproteobacteria > Rhizobium)
Projected from a reference pathway through KEGG orthologs, so not all of it need apply to this organism.
Class: Pathway map

Deoxyribonucleotide biosynthesis, ADP/GDP/CDP/UDP => dATP/dGTP/dCTP/dUTP (module M00053, complete in this genome):
1) ADP => dADP. dADP + Thioredoxin disulfide + H2O <=> Thioredoxin + ADP (R02017, EC 1.17.4.1). Catalysed by ribonucleoside-diphosphate reductase alpha chain: PYR68_07120, nrdE (PYR68_17170); ribonucleoside-diphosphate reductase beta chain: nrdF (PYR68_17165).
2) dADP <=> dATP. ATP + dADP <=> ADP + dATP (R01137, EC 2.7.4.6). Catalysed by nucleoside-diphosphate kinase: ndk (PYR68_05655).
3) New starting compound: GDP => dGDP. dGDP + Thioredoxin disulfide + H2O <=> GDP + Thioredoxin (R02019, EC 1.17.4.1). Catalysed by ribonucleoside-diphosphate reductase alpha chain: PYR68_07120, nrdE; ribonucleoside-diphosphate reductase beta chain: nrdF.
4) dGDP <=> dGTP. ATP + dGDP <=> ADP + dGTP (R01857, EC 2.7.4.6). Catalysed by nucleoside-diphosphate kinase: ndk.
5) New starting compound: CDP => dCDP. dCDP + Thioredoxin disulfide + H2O <=> Thioredoxin + CDP (R02024, EC 1.17.4.1). Catalysed by ribonucleoside-diphosphate reductase alpha chain: PYR68_07120, nrdE; ribonucleoside-diphosphate reductase beta chain: nrdF.
6) dCDP <=> dCTP. ATP + dCDP <=> ADP + dCTP (R02326, EC 2.7.4.6). Catalysed by nucleoside-diphosphate kinase: ndk.
7) New starting compound: UDP <=> dUDP. dUDP + Thioredoxin disulfide + H2O <=> Thioredoxin + UDP (R02018, EC 1.17.4.1). Catalysed by ribonucleoside-diphosphate reductase alpha chain: PYR68_07120, nrdE; ribonucleoside-diphosphate reductase beta chain: nrdF.
8) dUDP <=> dUTP. ATP + dUDP <=> ADP + dUTP (R02331, EC 2.7.4.6). Catalysed by nucleoside-diphosphate kinase: ndk.

Pyrimidine deoxyribonucleotide biosynthesis, UDP => dTTP (module M00938, complete in this genome):
1) UDP <=> dUDP. Reaction R02018 (PYR68_07120, nrdE, nrdF), as in step 7 of module M00053.
2) dUDP <=> dUTP. Reaction R02331 (ndk), as in step 8 of module M00053.
3) dUTP => dUMP. dUTP + H2O <=> dUMP + Diphosphate (R02100, EC 3.6.1.23). Catalysed by dUTP diphosphatase: dut (PYR68_21385).
4) dUMP => dTMP. dUMP + 5,10-Methylenetetrahydrofolate <=> Dihydrofolate + dTMP (R02101, EC 2.1.1.45). Catalysed by thymidylate synthase: PYR68_12425.
5) dTMP => dTDP. ATP + dTMP <=> ADP + dTDP (R02094, EC 2.7.4.9). Catalysed by dTMP kinase: tmk (PYR68_09175).
6) dTDP <=> dTTP. ATP + dTDP <=> ADP + dTTP (R02093, EC 2.7.4.6). Catalysed by nucleoside-diphosphate kinase: ndk.

Guanine ribonucleotide biosynthesis, IMP => GDP,GTP (module M00050, complete in this genome):
1) IMP => Xanthosine 5'-phosphate. IMP + NAD+ + H2O <=> Xanthosine 5'-phosphate + NADH + H+ (R01130, EC 1.1.1.205). Catalysed by IMP dehydrogenase: guaB (PYR68_02225).
2) Xanthosine 5'-phosphate => GMP. ATP + Xanthosine 5'-phosphate + Ammonia <=> AMP + Diphosphate + GMP (R01230, EC 6.3.5.2). Catalysed by GMP synthase (glutamine-hydrolysing): PYR68_18540, PYR68_20940, guaA (PYR68_21200). Alternatively: ATP + Xanthosine 5'-phosphate + L-Glutamine + H2O <=> AMP + Diphosphate + GMP + L-Glutamate (R01231, EC 6.3.5.2). Catalysed by GMP synthase (glutamine-hydrolysing): PYR68_18540, PYR68_20940, guaA.
3) GMP <=> GDP. ATP + GMP <=> ADP + GDP (R00332, EC 2.7.4.8). Catalysed by guanylate kinase: gmk (PYR68_05530).
4) GDP <=> GTP. ATP + GDP <=> ADP + GTP (R00330, EC 2.7.4.6). Catalysed by nucleoside-diphosphate kinase: ndk.

Pyrimidine ribonucleotide biosynthesis, UMP => UDP/UTP,CDP/CTP (module M00052, complete in this genome):
1) UMP <=> UDP. ATP + UMP <=> ADP + UDP (R00158, EC 2.7.4.22). Catalysed by uridylate kinase: pyrH (PYR68_08190).
2) UDP <=> UTP. ATP + UDP <=> ADP + UTP (R00156, EC 2.7.4.6). Catalysed by nucleoside-diphosphate kinase: ndk.
3) UTP => CTP. ATP + UTP + Ammonia <=> ADP + Orthophosphate + CTP (R00571, EC 6.3.4.2). Catalysed by CTP synthase: PYR68_09305. Alternatively: ATP + UTP + L-Glutamine + H2O <=> ADP + Orthophosphate + CTP + L-Glutamate (R00573, EC 6.3.4.2). Catalysed by CTP synthase: PYR68_09305.
4) CTP <=> CDP. ATP + CDP <=> ADP + CTP (R00570, EC 2.7.4.6). Catalysed by nucleoside-diphosphate kinase: ndk.

Adenine ribonucleotide degradation, AMP => Urate (module M00958, complete in this genome):
1) AMP => IMP. Reaction R00181. No gene is listed for this step.
2) IMP => Inosine. IMP + H2O <=> Inosine + Orthophosphate (R01126, EC 3.1.3.5). Catalysed by 5'/3'-nucleotidase: surE (PYR68_07495); 5'-nucleotidase / UDP-sugar diphosphatase: PYR68_16275.
3) From the substrate of step 1: AMP => Adenosine. AMP + H2O <=> Adenosine + Orthophosphate (R00183, EC 3.1.3.5). Catalysed by 5'/3'-nucleotidase: surE; 5'-nucleotidase / UDP-sugar diphosphatase: PYR68_16275.
4) Adenosine => Inosine. Adenosine + H2O <=> Inosine + Ammonia (R01560, EC 3.5.4.4). Catalysed by adenosine deaminase: PYR68_20755; purine-nucleoside/S-methyl-5'-thioadenosine phosphorylase / adenosine deaminase: pgeF (PYR68_13490).
5) Inosine <=> Hypoxanthine. Inosine + Orthophosphate <=> Hypoxanthine + alpha-D-Ribose 1-phosphate (R01863, EC 2.4.2.1). Catalysed by purine-nucleoside phosphorylase: PYR68_20730; purine-nucleoside/S-methyl-5'-thioadenosine phosphorylase / adenosine deaminase: pgeF.
6) Hypoxanthine => Xanthine. Hypoxanthine + NAD+ + H2O <=> Xanthine + NADH + H+ (R01768, EC 1.17.1.4). Catalysed by xanthine dehydrogenase small subunit: xdhA (PYR68_14020); xanthine dehydrogenase large subunit: xdhB (PYR68_14025).
7) Xanthine => Urate. Xanthine + NAD+ + H2O <=> Urate + NADH + H+ (R02103, EC 1.17.1.4). Catalysed by xanthine dehydrogenase small subunit: xdhA; xanthine dehydrogenase large subunit: xdhB.

Adenine ribonucleotide biosynthesis, IMP => ADP,ATP (module M00049, complete in this genome):
1) IMP => N6-(1,2-Dicarboxyethyl)-AMP. GTP + IMP + L-Aspartate <=> GDP + Orthophosphate + N6-(1,2-Dicarboxyethyl)-AMP (R01135, EC 6.3.4.4). Catalysed by adenylosuccinate synthase: PYR68_15105, PYR68_18600.
2) N6-(1,2-Dicarboxyethyl)-AMP => AMP. N6-(1,2-Dicarboxyethyl)-AMP <=> Fumarate + AMP (R01083, EC 4.3.2.2). Catalysed by adenylosuccinate lyase: purB (PYR68_09755).
3) AMP <=> ADP. ATP + AMP <=> 2 ADP (R00127, EC 2.7.4.3). Catalysed by adenylate kinase: PYR68_06795.
4) ADP <=> ATP. ATP + NDP <=> ADP + Nucleoside triphosphate (R00331, EC 2.7.4.6). Catalysed by nucleoside-diphosphate kinase: ndk.

Guanine ribonucleotide degradation, GMP => Urate (module M00959, complete in this genome):
1) GMP => Guanosine. GMP + H2O <=> Guanosine + Orthophosphate (R01227, EC 3.1.3.5). Catalysed by 5'/3'-nucleotidase: surE; 5'-nucleotidase / UDP-sugar diphosphatase: PYR68_16275.
2) Guanosine <=> Guanine. Guanosine + Orthophosphate <=> Guanine + alpha-D-Ribose 1-phosphate (R02147, EC 2.4.2.1). Catalysed by purine-nucleoside phosphorylase: PYR68_20730; purine-nucleoside/S-methyl-5'-thioadenosine phosphorylase / adenosine deaminase: pgeF.
3) Guanine => Xanthine. Guanine + H2O <=> Xanthine + Ammonia (R01676, EC 3.5.4.3). Catalysed by guanine deaminase: guaD (PYR68_14060).
4) Xanthine => Urate. Reaction R02103 (xdhA, xdhB), as in step 7 of module M00958.

Further reactions:
* AMP => Adenine. AMP + H2O <=> Adenine + D-Ribose 5-phosphate (R00182, EC 3.2.2.4). Catalysed by AMP nucleosidase: PYR68_05070.
* Adenine <=> AMP. AMP + Diphosphate <=> Adenine + 5-Phospho-alpha-D-ribose 1-diphosphate (R00190, EC 2.4.2.7). Catalysed by adenine phosphoribosyltransferase: PYR68_13565.
* Adenine => Hypoxanthine. Adenine + H2O <=> Hypoxanthine + Ammonia (R01244, EC 3.5.4.2). Catalysed by adenine deaminase: ade (PYR68_13855), PYR68_15560.
* Hypoxanthine => IMP. IMP + Diphosphate <=> Hypoxanthine + 5-Phospho-alpha-D-ribose 1-diphosphate (R01132, EC 2.4.2.8). Catalysed by hypoxanthine phosphoribosyltransferase: hpt (PYR68_17885).
* dGTP => Deoxyguanosine. dGTP + H2O <=> Deoxyguanosine + Triphosphate (R01856, EC 3.1.5.1). Catalysed by dGTPase: PYR68_07445.
* dGMP => Deoxyguanosine. dGMP + H2O <=> Deoxyguanosine + Orthophosphate (R01968, EC 3.1.3.5, 3.1.3.89). Catalysed by 5'/3'-nucleotidase: surE; 5'-nucleotidase: PYR68_05310; 5'-nucleotidase / UDP-sugar diphosphatase: PYR68_16275.
* Deoxyguanosine <=> Guanine. Deoxyguanosine + Orthophosphate <=> Guanine + 2-Deoxy-D-ribose 1-phosphate (R01969, EC 2.4.2.1). Catalysed by purine-nucleoside phosphorylase: PYR68_20730.
* Guanine => GMP. GMP + Diphosphate <=> Guanine + 5-Phospho-alpha-D-ribose 1-diphosphate (R01229, EC 2.4.2.22, 2.4.2.8). Catalysed by hypoxanthine phosphoribosyltransferase: hpt; xanthine phosphoribosyltransferase: gpt (PYR68_07125).
* dGMP <=> dGDP. ATP + dGMP <=> ADP + dGDP (R02090, EC 2.7.4.8). Catalysed by guanylate kinase: gmk.
* Uracil => UMP. UMP + Diphosphate <=> Uracil + 5-Phospho-alpha-D-ribose 1-diphosphate (R00966, EC 2.4.2.9). Catalysed by uracil phosphoribosyltransferase: upp (PYR68_20750).
* UMP => Uridine. UMP + H2O <=> Uridine + Orthophosphate (R00963, EC 3.1.3.5). Catalysed by 5'/3'-nucleotidase: surE; 5'-nucleotidase / UDP-sugar diphosphatase: PYR68_16275.
* CMP => Cytidine. CMP + H2O <=> Cytidine + Orthophosphate (R00511, EC 3.1.3.5). Catalysed by 5'/3'-nucleotidase: surE; 5'-nucleotidase / UDP-sugar diphosphatase: PYR68_16275.
* CMP <=> CDP. ATP + CMP <=> ADP + CDP (R00512, EC 2.7.4.25). Catalysed by CMP/dCMP kinase: cmk (PYR68_20230).
* Cytidine => Uridine. Cytidine + H2O <=> Uridine + Ammonia (R01878, EC 3.5.4.5). Catalysed by cytidine deaminase: PYR68_20725.
* dUMP => dUDP. ATP + dUMP <=> ADP + dUDP (R02098, EC 2.7.4.9). Catalysed by dTMP kinase: tmk.
* dUMP => Deoxyuridine. dUMP + H2O <=> Deoxyuridine + Orthophosphate (R02102, EC 3.1.3.5, 3.1.3.89). Catalysed by 5'/3'-nucleotidase: surE; 5'-nucleotidase: PYR68_05310; 5'-nucleotidase / UDP-sugar diphosphatase: PYR68_16275.
* Deoxyuridine => dUMP. ATP + Deoxyuridine <=> ADP + dUMP (R02099, EC 2.7.1.21). Catalysed by thymidine kinase: PYR68_13805.
* dCMP => Deoxycytidine. dCMP + H2O <=> Deoxycytidine + Orthophosphate (R01664, EC 3.1.3.5, 3.1.3.89). Catalysed by 5'/3'-nucleotidase: surE; 5'-nucleotidase: PYR68_05310; 5'-nucleotidase / UDP-sugar diphosphatase: PYR68_16275.
* dCMP <=> dCDP. ATP + dCMP <=> ADP + dCDP (R01665, EC 2.7.4.25). Catalysed by CMP/dCMP kinase: cmk.
* Deoxycytidine => Deoxyuridine. Deoxycytidine + H2O <=> Deoxyuridine + Ammonia (R02485, EC 3.5.4.5). Catalysed by cytidine deaminase: PYR68_20725.
* dCTP => dUTP. dCTP + H2O <=> dUTP + Ammonia (R02325, EC 3.5.4.13). Catalysed by dCTP deaminase: PYR68_00995.
* dTMP => Thymidine. dTMP + H2O <=> Thymidine + Orthophosphate (R01569, EC 3.1.3.5, 3.1.3.89). Catalysed by 5'/3'-nucleotidase: surE; 5'-nucleotidase: PYR68_05310; 5'-nucleotidase / UDP-sugar diphosphatase: PYR68_16275.
* Thymidine => dTMP. ATP + Thymidine <=> ADP + dTMP (R01567, EC 2.7.1.21). Catalysed by thymidine kinase: PYR68_13805.
* Thymidine <=> Thymine. Thymidine + Orthophosphate <=> Thymine + 2-Deoxy-D-ribose 1-phosphate (R01570, EC 2.4.2.4). Catalysed by thymidine phosphorylase: deoA (PYR68_20740).
* dTTP => dTMP. dTTP + H2O <=> dTMP + Diphosphate (R11323, EC 3.6.1.9, 3.6.1.-). Catalysed by nucleoside triphosphate diphosphatase: mazG (PYR68_08430); nucleoside triphosphate pyrophosphatase: PYR68_01315, PYR68_19685.
* Adenosine <=> Adenine. Adenosine + Orthophosphate <=> Adenine + alpha-D-Ribose 1-phosphate (R01561, EC 2.4.2.1). Catalysed by purine-nucleoside phosphorylase: PYR68_20730; purine-nucleoside/S-methyl-5'-thioadenosine phosphorylase / adenosine deaminase: pgeF.
* Xanthine => Xanthosine 5'-phosphate. Xanthosine 5'-phosphate + Diphosphate <=> Xanthine + 5-Phospho-alpha-D-ribose 1-diphosphate (R02142, EC 2.4.2.22, 2.4.2.8). Catalysed by hypoxanthine phosphoribosyltransferase: hpt; xanthine phosphoribosyltransferase: gpt.
* Xanthosine 5'-phosphate => Xanthosine. Xanthosine 5'-phosphate + H2O <=> Xanthosine + Orthophosphate (R02719, EC 3.1.3.5). Catalysed by 5'/3'-nucleotidase: surE; 5'-nucleotidase / UDP-sugar diphosphatase: PYR68_16275.
* Xanthosine <=> Xanthine. Xanthosine + Orthophosphate <=> Xanthine + alpha-D-Ribose 1-phosphate (R02297, EC 2.4.2.1). Catalysed by purine-nucleoside phosphorylase: PYR68_20730.
* ATP => AMP. ATP + H2O <=> AMP + Diphosphate (R00087, EC 3.6.1.9). Catalysed by nucleoside triphosphate diphosphatase: mazG.
* GTP => GMP. GTP + H2O <=> GMP + Diphosphate (R00426, EC 3.6.1.9). Catalysed by nucleoside triphosphate diphosphatase: mazG.
* UTP => UMP. UTP + H2O <=> UMP + Diphosphate (R00662, EC 3.6.1.9, 3.6.1.-). Catalysed by nucleoside triphosphate diphosphatase: mazG; nucleoside triphosphate pyrophosphatase: PYR68_01315, PYR68_19685.
* CTP => CMP. CTP + H2O <=> CMP + Diphosphate (R00515, EC 3.6.1.9, 3.6.1.-). Catalysed by nucleoside triphosphate diphosphatase: mazG; nucleoside triphosphate pyrophosphatase: PYR68_01315, PYR68_19685.
* XTP => Xanthosine 5'-phosphate. XTP + H2O <=> Xanthosine 5'-phosphate + Diphosphate (R02720, EC 3.6.1.66). Catalysed by XTP/dITP diphosphohydrolase: rdgB (PYR68_00020).
* dIDP <=> dITP. ATP + dIDP <=> ADP + dITP (R03530, EC 2.7.4.6). Catalysed by nucleoside-diphosphate kinase: ndk.
* dITP => 2'-Deoxyinosine 5'-phosphate. dITP + H2O <=> 2'-Deoxyinosine 5'-phosphate + Diphosphate (R03531, EC 3.6.1.66). Catalysed by XTP/dITP diphosphohydrolase: rdgB.
* 2'-Deoxyinosine 5'-phosphate => Deoxyinosine. 2'-Deoxyinosine 5'-phosphate + H2O <=> Deoxyinosine + Orthophosphate (R12958, EC 3.1.3.5, 3.1.3.89). Catalysed by 5'/3'-nucleotidase: surE; 5'-nucleotidase: PYR68_05310; 5'-nucleotidase / UDP-sugar diphosphatase: PYR68_16275.
* Deoxyinosine <=> Hypoxanthine. Deoxyinosine + Orthophosphate <=> Hypoxanthine + 2-Deoxy-D-ribose 1-phosphate (R02748, EC 2.4.2.1). Catalysed by purine-nucleoside phosphorylase: PYR68_20730.
* IDP <=> ITP. ATP + IDP <=> ADP + ITP (R00722, EC 2.7.4.6). Catalysed by nucleoside-diphosphate kinase: ndk.
* dAMP <=> dADP. ATP + dAMP <=> ADP + dADP (R01547, EC 2.7.4.3). Catalysed by adenylate kinase: PYR68_06795.
* dAMP => Deoxyadenosine. dAMP + H2O <=> Deoxyadenosine + Orthophosphate (R02088, EC 3.1.3.5, 3.1.3.89). Catalysed by 5'/3'-nucleotidase: surE; 5'-nucleotidase: PYR68_05310; 5'-nucleotidase / UDP-sugar diphosphatase: PYR68_16275.
* Deoxyadenosine => Deoxyinosine. Deoxyadenosine + H2O <=> Deoxyinosine + Ammonia (R02556, EC 3.5.4.4). Catalysed by adenosine deaminase: PYR68_20755.
* Deoxyadenosine <=> Adenine. Deoxyadenosine + Orthophosphate <=> Adenine + 2-Deoxy-D-ribose 1-phosphate (R02557, EC 2.4.2.1). Catalysed by purine-nucleoside phosphorylase: PYR68_20730.

Modules complete in this genome:
* Adenine ribonucleotide biosynthesis, IMP => ADP,ATP (M00049)
* Guanine ribonucleotide biosynthesis, IMP => GDP,GTP (M00050)
* Pyrimidine ribonucleotide biosynthesis, UMP => UDP/UTP,CDP/CTP (M00052)
* Deoxyribonucleotide biosynthesis, ADP/GDP/CDP/UDP => dATP/dGTP/dCTP/dUTP (M00053)
* Pyrimidine deoxyribonucleotide biosynthesis, UDP => dTTP (M00938)
* Guanine ribonucleotide degradation, GMP => Urate (M00959)
* Adenine ribonucleotide degradation, AMP => Urate (M00958)
